# Phosphatidylethanolamine Biosynthesis PE(20:0/22:5(4Z,7Z,10Z,13Z,19Z)-O(16,17)) (SMP0127355, PW128974)

Organism: Homo sapiens
Category: Metabolite Pathway / Metabolic

## Summary
Phosphatidylethanolamines (PE) are a class of phospholipids that incorporate a phosphoric acid headgroup into a diacylglycerol backbone. They are the second most abundant phospholipid in eukaryotic cell membranes, and contrary to phosphatidylcholine, it is concentrated with phosphatidylserine in the cell membrane's inner leaflet. In Homo sapiens, there exist two phosphatidylethanolamine biosynthesis pathways. In the visualization, all enzymes that are dark green in colour are membrane-localized. The first pathway synthesizes phosphatidylethanolamine from ethanolamine via the Kennedy pathway. First, the cytosol-localized enzyme choline/ethanolamine kinase catalyzes the conversion of choline into phosphocholine. Second, choline-phosphate cytidylyltransferase, localized to the endoplasmic reticulum membrane, catalyzes the conversion of phosphocholine to CDP-choline. Last, choline/ethanolaminephosphotransferase catalyzes phosphatidylcholine biosynthesis from CDP-choline. It requires either magnesium or manganese ions as cofactors. Phosphatidylethanolamine is also synthesized from phosphatidylserine at the mitochondrial inner membrane by phosphatidylserine decarboxylase. Phosphatidylserine, itself, is synthesized using a base-exchange reaction with phosphatidylcholine. This reaction is catalyzed by phosphatidylserine synthase which is located in the endoplasmic reticulum membrane.

## Reactions among these elements
1. Ethanolamine + Adenosine triphosphate => O-Phosphoethanolamine + Adenosine diphosphate + Hydrogen Ion; enzyme: Choline/ethanolamine kinase (CHKA)
2. Cytidine triphosphate + O-Phosphoethanolamine => Pyrophosphate + CDP-ethanolamine; enzyme: Ethanolamine-phosphate cytidylyltransferase (PCYT2)

## Proteins
Choline/ethanolamine kinase (CHKB, Q9Y259); Ethanolamine-phosphate cytidylyltransferase (PCYT2, Q99447); PhosphatidylSerine SYnthase; Choline/EthanolaminePhosphoTransferase

## Genes in the diagram
CHKA, PTDSS1, PISD, CEPT1

## Metabolites
Adenosine diphosphate; Adenosine triphosphate; Carbon dioxide; CDP-ethanolamine; Choline; Cytidine monophosphate; Cytidine triphosphate; Ethanolamine; Hydrogen Ion; L-Serine; O-Phosphoethanolamine; Phosphatidylcholine; Pyrophosphate

## References
PMID 22791820, PMID 10893425, PMID 19915674, PMID 1618328, PMID 16554811, PMID 15489334, PMID 9083101, PMID 14702039